Model Exported from COBRA Toolbox (emilpaulitz/PCM): MetaCyc:photorespiration III
Organism: an organism or community that the file does not name
5 reactions and 6 genes.

- Adenosine 5-triphosphate + Glycerate → Adenosine 5-diphosphate + H+, proton + 3-Phosphoglycerate in the chloroplast. GCEA kinase (EC 2.7.1.31), encoded by ATN13_1G72570.
- O2, oxygen + Ribulose 1,5-bisphosphate + 3 rubisco carboxylation/oxygenation constraint → 2 H+, proton + 3-Phosphoglycerate + 2-Phosphoglycolate in the chloroplast. RuBisCO (EC 4.1.1.39), encoded by ATN13_CG10310 and ATN13_1G60070.
- H2O, water + 2-Phosphoglycolate → Orthophosphate + Glycolate in the chloroplast. 2-phosphoglycolate phosphohydrolase (EC 3.1.3.18), encoded by ATN13_5G37000.
- O2, oxygen + Ribulose 1,5-bisphosphate + 3 rubisco carboxylation/oxygenation constraint → 2 H+, proton + 3-Phosphoglycerate + 2-Phosphoglycolate in the chloroplast. RuBisCO (EC 4.1.1.39), encoded by ATN13_CG10310 and ATN13_5G38350.
- O2, oxygen + Ribulose 1,5-bisphosphate + 3 rubisco carboxylation/oxygenation constraint → 2 H+, proton + 3-Phosphoglycerate + 2-Phosphoglycolate in the chloroplast. RuBisCO (EC 4.1.1.39), encoded by ATN13_CG10310 and ATN13_5G38360.